Lipoic acid metabolism in Burkholderia cenocepacia (strain HI2424)
Subsystem of Path2Models BMID000000141155, a genome-scale metabolic model of Burkholderia cenocepacia (strain HI2424). It holds 4 reactions and 3 genes.
The model assigns no subsystems; reactions are grouped by the KEGG pathway of their KEGG reaction, so a group may be only a fragment of its pathway. Arrows are two-way because the pipeline did not curate directions.

1. protein N6-(octanoyl)lysine:sulfur sulfurtransferase (MNXR60506_i), EC 2.8.1.8
   2 5'-deoxyadenosine + 2 L-methionine zwitterion + a [lipoyl-carrier protein] N6-lipoyl-L-lysine <=> 2 S-adenosyl-L-methionine + Protein N6-(octanoyl)lysine + 2 a sulfur acceptor  (intracellular)
   Genes: Bcen2424_1836 or Bcen2424_2887

2. octanoyl-[acp]:protein N6-octanoyltransferase (MNXR48828_i), EC 2.3.1.181
   apoprotein + octanoyl-[acyl-carrier protein] <=> Protein N6-(octanoyl)lysine + holo-[acyl-carrier protein]  (intracellular)
   Genes: Bcen2424_2888

3. lipoyl-[acp]:protein N6-lipoyltransferase (MNXR60508_i), EC 2.3.1.181
   holo-[acyl-carrier protein] + a [lipoyl-carrier protein] N6-lipoyl-L-lysine <=> Lipoyl-[acp] + apoprotein  (intracellular)
   Genes: Bcen2424_2888

4. octanoyl-[acp]:sulfur sulfurtransferase (MNXR60507_i), EC 2.8.1.8
   2 5'-deoxyadenosine + 2 L-methionine zwitterion + Lipoyl-[acp] <=> 2 S-adenosyl-L-methionine + 2 a sulfur acceptor + octanoyl-[acyl-carrier protein]  (intracellular)
   Genes: Bcen2424_1836 or Bcen2424_2887